Thiamine metabolism in Firmicutes bacterium CAG:534 (metagenomic species pangenome msp_0330)
Subsystem of Gut microbiome atlas model msp_0330, a genome-scale metabolic model of Firmicutes bacterium CAG:534 (metagenomic species pangenome msp_0330). It holds 10 reactions.
The model file names no subsystems; reactions are grouped by the subsystem or pathway that their identifiers have in BiGG, VMH, KEGG or MetaCyc, so a group may be only a fragment of its pathway.

1. ATP:4-amino-5-hydroxymethyl-2-methylpyrimidine 5-phosphotransferase, EC 2.7.1.49
   ATP + Toxopyrimidine → ADP + 4-Amino-5-phosphomethyl-2-methylpyrimidine  (cytosol)

2. ATP:4-amino-2-methyl-5-phosphomethylpyrimidine phosphotransferase, EC 2.7.4.7
   ATP + 4-Amino-5-phosphomethyl-2-methylpyrimidine ⇌ ADP + 4-Amino-2-methyl-5-diphosphomethylpyrimidine  (cytosol)

3. 2-Methyl-4-amino-5-hydroxymethylpyrimidine-diphosphate:4-methyl-5-, EC 2.5.1.3
   H+ + 4-Methyl-5--2-phosphoethyl-thiazole + 4-Amino-2-methyl-5-diphosphomethylpyrimidine ⇌ PPi + Thiamine phosphate  (cytosol)

4. thiamin phosphatase, extracellular, EC 3.1.3.-, 3.1.3.2
   H2O + Thiamine phosphate → Phosphate + H+ + Thiamin  (cytosol)

5. ATP:thiamin pyrophosphotransferase, EC 2.7.6.2
   ATP + Thiamin → AMP + TPP  (cytosol)

6. Thiamin diphosphate phosphohydrolase, EC 3.6.1.15
   H2O + TPP → Phosphate + H+ + Thiamine phosphate  (cytosol)

7. ATP:thiamin pyrophosphotransferase, EC 2.7.4.15, 2.7.6.2
   ATP + TPP ⇌ ADP + Thiamin triphosphate  (cytosol)

8. ATP:4-methyl-5-(2-hydroxyethyl)-thiazole 2-phosphotransferase, EC 2.7.1.50
   ATP + 4-Methyl-5--2-hydroxyethyl-thiazole → ADP + 4-Methyl-5--2-phosphoethyl-thiazole  (cytosol)

9. 1-Deoxy-D-xylulose-5-phosphate pyruvate-lyase (carboxylating), EC 2.2.1.7
   Pyruvate + H+ + Glyceraldehyde3-phosphate → CO2 + 1-deoxy-D-xylulose5-phosphate  (cytosol)

10. L-cysteine:[ThiI] sulfurtransferase, EC 2.8.1.7
   L-Cysteine + C15811 ⇌ L-Alanine + C15812  (cytosol)